One subsystem of iTM686_sbml3 (SystemsBioinformatics/cbmpy), a genome-scale metabolic model of Synechocystis sp. PCC 6803: 14 reactions.

reaction | equation | compartment | EC | gene rule | PMID
BiomassLipid | 0.13211 Digalactosyl-diacylglycerol(n-C16) + 0.009757 Digalactosyl-diacylglycerol(n-C16_1) + 0.00226 Digalactosyl-diacylglycerol(n-C18_0) + 0.002953 Digalactosyl-diacylglycerol(n-C18_1) + 0.002953 Digalactosyl-diacylglycerol(n-C18_1) + 0.033727 Digalactosyl-diacylglycerol(n-C18_2) + 0.073361 Digalactosyl-diacylglycerol(n-C18_3) + 0.000963 Digalactosyl-diacylglycerol(n-C18_3) + 0.00398 Digalactosyl-diacylglycerol(n-C18_4) + 0.192938 1,2-Diacyl-3-beta-D-galactosyl-sn-glycerol (n-C16) + 0.01123 1,2-Diacyl-3-beta-D-galactosyl-sn-glycerol (n-C16_1) + 0.000497 1,2-Diacyl-3-beta-D-galactosyl-sn-glycerol (n-C18_0) + 0.004602 1,2-Diacyl-3-beta-D-galactosyl-sn-glycerol (n-C18_1) + 0.004602 1,2-Diacyl-3-beta-D-galactosyl-sn-glycerol (n-C18_1) + 0.061434 1,2-Diacyl-3-beta-D-galactosyl-sn-glycerol (n-C18_2) + 0.091587 1,2-Diacyl-3-beta-D-galactosyl-sn-glycerol (n-C18_3) + 0.00046 1,2-Diacyl-3-beta-D-galactosyl-sn-glycerol (n-C18_3) + 0.002761 1,2-Diacyl-3-beta-D-galactosyl-sn-glycerol (n-C18_4) + 0.05087 Phosphatidylglycerol (dihexadecanoyl, n-C16_0) + 0.000867 Phosphatidylglycerol (dihexadec-9-enoyl, n-C16_1) + 0.001744 Phosphatidylglycerol (dioctadecanoyl, n-C18_0) + 0.003246 Phosphatidylglycerol (dioctadec-9-enoyl, n-C18_1) + 0.003246 Phosphatidylglycerol (dioctadec-enoyl, n-C18_1) + 0.032967 Phosphatidylglycerol (dioctadec-9-12-dienoyl, n-C18_2) + 6e-06 Phosphatidylglycerol (dioctadec-6-9-12-trienoyl, n-C18_3) + 0.008236 Phosphatidylglycerol (dioctadec-9-12-15-trienoyl, n-C18_3) + 6e-06 Phosphatidylglycerol (dioctadec-6-9-12-15-tetraenoyl, n-C18_4) + 0.151958 Sulfoquinovosyldiacylglycerol (n-C16_0) + 0.017555 Sulfoquinovosyldiacylglycerol (n-C16_1) + 0.003336 Sulfoquinovosyldiacylglycerol (n-C18_0) + 0.01952 Sulfoquinovosyldiacylglycerol (n-C18_1) + 0.01952 Sulfoquinovosyldiacylglycerol (n-C18_1) + 0.051887 Sulfoquinovosyldiacylglycerol (n-C18_2) + 0.001606 Sulfoquinovosyldiacylglycerol (n-C18_3) + 0.002224 Sulfoquinovosyldiacylglycerol (n-C18_3) + 6e-06 Sulfoquinovosyldiacylglycerol (n-C18_4) -> Biomass Lipid | cytosol | - | - | -
BiomassMixo | 4.60008 Biomass Protein [cytosol] + 0.100827 Biomass DNA [cytosol] + 0.530238 Biomass RNA [cytosol] + 0.025228 Biomass Peptidoglycan [periplasm] + 0.025228 Biomass LPS [cytosol] + 0.157195 Biomass Lipid [cytosol] + 0.0684302 Biomass Soluble Pool [cytosol] + 0.232742 Biomass Ion [cytosol] + 0.0109472 Biomass Pigment [cytosol] + 16.8801 ATP [cytosol] + 12.28 H2O [cytosol] -> 16.8801 ADP [cytosol] + 16.8801 H+ [cytosol] + 16.8725 Phosphate [cytosol] | several | - | - | -
BiomassHetero | 4.60008 Biomass Protein [cytosol] + 0.100827 Biomass DNA [cytosol] + 0.530238 Biomass RNA [cytosol] + 0.025228 Biomass Peptidoglycan [periplasm] + 0.025228 Biomass LPS [cytosol] + 0.157195 Biomass Lipid [cytosol] + 0.0684302 Biomass Soluble Pool [cytosol] + 0.232742 Biomass Ion [cytosol] + 0.0109472 Biomass Pigment [cytosol] + 17.7001 ATP [cytosol] + 13.1 H2O [cytosol] -> 17.7001 ADP [cytosol] + 17.7001 H+ [cytosol] + 17.6925 Phosphate [cytosol] | several | - | - | -
BiomassAuto | 4.60008 Biomass Protein [cytosol] + 0.100827 Biomass DNA [cytosol] + 0.530238 Biomass RNA [cytosol] + 0.025228 Biomass Peptidoglycan [periplasm] + 0.025228 Biomass LPS [cytosol] + 0.157195 Biomass Lipid [cytosol] + 0.0684302 Biomass Soluble Pool [cytosol] + 0.232742 Biomass Ion [cytosol] + 0.0109472 Biomass Pigment [cytosol] + 0.21031 Biomass Glycogen [cytosol] + 31.8401 ATP [cytosol] + 27.24 H2O [cytosol] -> 31.8401 ADP [cytosol] + 31.8401 H+ [cytosol] + 31.8325 Phosphate [cytosol] | several | - | - | -
BiomassGlycogen | Glycogen -> Biomass Glycogen | cytosol | - | - | -
BiomassPigment | 0.147453 gamma-Carotene + 0.31261 beta-Carotene + 0.265419 Zeaxanthin + 0.230031 Echinenone + 0.00132253 gamma-Tocopherol + 0.0240463 alpha-Tocopherol + 0.0204399 delta-Tocopherol + 0.00132253 beta-Tocopherol -> Biomass Pigment | cytosol | - | - | -
BiomassProtein | 0.0849442 L-Alanine + 0.050423 L-Arginine + 0.0405602 L-Asparagine + 0.050323 L-Aspartate + 0.00996374 L-Cysteine + 0.0556556 L-Glutamine + 0.0605881 L-Glutamate + 0.0738726 Glycine + 0.018619 L-Histidine + 0.0628011 L-Isoleucine + 0.114131 L-Leucine + 0.0418688 L-Lysine + 0.0196255 L-Methionine + 0.040158 L-Phenylalanine + 0.0513274 L-Proline + 0.0580707 L-Serine + 0.0549512 L-Threonine + 0.0154991 L-Tryptophan + 0.0291865 L-Tyrosine + 0.0674315 L-Valine + 4.32 ATP + 4.32 H2O -> 4.32 ADP + 4.32 Phosphate + 4.32 H+ + Biomass Protein | cytosol | - | - | -
BiomassSolubleP | 0.309673 Chlorophyll a + 0.0032588 5-Methyltetrahydrofolate + 0.000782257 Undecaprenyl diphosphate + 0.0985574 Spermidine + 0.0240303 Phylloquinone + 0.00143602 Succinyl-CoA + 0.00326318 5,10-Methylenetetrahydrofolate + 0.0032588 Reduced glutathione + 0.0032588 Heme O + 0.0032588 Heme A + 0.00326362 Protoheme + 0.00326318 FAD + 0.0032588 S-Adenosyl-L-methionine + 0.000652738 NADH + 0.0261098 NAD+ + 0.0048955 NADPH + 0.00163188 NADP+ + 0.00407715 Acetyl-CoA + 0.000456918 Malonyl-CoA + 0.00244775 CoA + 0.00326362 Riboflavin + 0.0032588 Adenosylcobalamin + 0.486189 Putrescine + 0.0032588 10-Formyltetrahydrofolate + 0.00326362 5,6,7,8-Tetrahydrofolate + 0.0032588 chorismate -> Biomass Soluble Pool | cytosol | - | - | -
Nucleoside-triphosphatase (ATP) | ATP + H2O -> ADP + Phosphate + H+ | cytosol | 3.6.1.15, 3.6.1.3, 3.6.1.5 | - | -
BiomassIon | 0.726986 potassium + 0.0488094 Ammonium + 0.0325395 magnesium + 0.0193863 Calcium + 0.0292857 Fe2+ + 0.0292857 Fe3+ + 0.0129242 Cu2+ + 0.0130144 Mn2+ + 0.0130157 Molybdate + 0.0130157 Co2+ + 0.0129242 Zinc + 0.0162712 Sulfate + 0.0162712 Phosphate + 0.0162712 Sodium -> Biomass Ion | cytosol | - | - | -
BiomassDNA | 0.260952 dATP + 0.23825 dCTP + 0.238944 dGTP + 0.261854 dTTP + 3.36 ATP + 3.36 H2O -> 3.36 ADP + 3.36 Phosphate + 3.36 H+ + Diphosphate + Biomass DNA | cytosol | - | - | -
BiomassRNA | 2.66686 ATP + 0.259035 UTP + 0.234046 CTP + 0.250058 GTP + 2.41 H2O -> 2.41 ADP + 2.41 Phosphate + 2.41 H+ + Diphosphate + Biomass RNA | cytosol | - | - | -
BiomassPept | Peptidoglycan subunit of Synechocystis sp. PCC8603 [periplasm] + 0.83 ATP [cytosol] + 0.83 H2O [cytosol] -> 0.83 ADP [cytosol] + 0.83 Phosphate [cytosol] + 0.83 H+ [cytosol] + Biomass Peptidoglycan [periplasm] | several | - | - | -
BiomassLPS | Lipid A Disaccharide -> Biomass LPS | cytosol | - | - | -

Subsystem: Biomass